# Cardiolipin Biosynthesis CL(18:1(9Z)/20:4(5Z,8Z,11Z,14Z)/18:2(9Z,12Z)/16:0) (SMP0215611)

Organism: Homo sapiens
Category: Metabolic

## Summary
Cardiolipin (CL) is an important component of the inner mitochondrial membrane where it constitutes about 20% of the total lipid composition. It is essential for the optimal function of numerous enzymes that are involved in mitochondrial energy metabolism (Wikipedia). Cardiolipin biosynthesis occurs mainly in the mitochondria, but there also exists an alternative synthesis route for CDP-diacylglycerol that takes place in the endoplasmic reticulum. This second route may supplement this pathway. All membrane-localized enzymes are coloured dark green in the image. First, dihydroxyacetone phosphate (or glycerone phosphate) from glycolysis is used by the cytosolic enzyme glycerol-3-phosphate dehydrogenase [NAD(+)] to synthesize sn-glycerol 3-phosphate. Second, the mitochondrial outer membrane enzyme glycerol-3-phosphate acyltransferase esterifies an acyl-group to the sn-1 position of sn-glycerol 3-phosphate to form 1-acyl-sn-glycerol 3-phosphate (lysophosphatidic acid or LPA). Third, the enzyme 1-acyl-sn-glycerol-3-phosphate acyltransferase converts LPA into phosphatidic acid (PA or 1,2-diacyl-sn-glycerol 3-phosphate) by esterifying an acyl-group to the sn-2 position of the glycerol backbone. PA is then transferred to the inner mitochondrial membrane to continue cardiolipin synthesis. Fourth, magnesium-dependent phosphatidate cytidylyltransferase catalyzes the conversion of PA into CDP-diacylglycerol. Fifth, CDP-diacylglycerol--glycerol-3-phosphate 3-phosphatidyltransferase synthesizes phosphatidylglycerophosphate (PGP). Sixth, phosphatidylglycerophosphatase and protein-tyrosine phosphatase dephosphorylates PGP to form phosphatidylglycerol (PG). Last, cardiolipin synthase catalyzes the synthesis of cardiolipin by transferring a phosphatidyl group from a second CDP-diacylglycerol to PG. It requires a divalent metal cation cofactor.

## Reactions among these elements
1. Dihydroxyacetone phosphate + NADH => Glycerol 3-phosphate + NAD; enzyme: Glycerol-3-phosphate dehydrogenase [NAD(+)], cytoplasmic (GPD1)
2. Oleoyl-CoA + Glycerol 3-phosphate => Coenzyme A + LysoPA(18:1(9Z)/0:0); enzyme: Glycerol-3-phosphate acyltransferase (GPAM), glycerol-3-phosphate acyltransferase
3. LysoPA(18:1(9Z)/0:0) + Arachidonyl-CoA => PA(18:1(9Z)/20:4(5Z,8Z,11Z,14Z)) + Coenzyme A; enzyme: 1-Acyl-sn-glycerol-3-phosphate acyltransferase epsilon (AGPAT5)
4. Cytidine triphosphate + PA(18:1(9Z)/20:4(5Z,8Z,11Z,14Z)) => Pyrophosphate + CDP-DG(18:1(9Z)/20:4(5Z,8Z,11Z,14Z)); enzyme: Phosphatidate cytidylyltransferase 2 (CDS2)
5. CDP-DG(18:1(9Z)/20:4(5Z,8Z,11Z,14Z)) + Glycerol 3-phosphate => PGP(18:1(9Z)/20:4(5Z,8Z,11Z,14Z)) + Cytidine monophosphate; enzyme: CDP-diacylglycerol--glycerol-3-phosphate 3-phosphatidyltransferase, mitochondrial (PGS1)

## Proteins
Glycerol-3-phosphate dehydrogenase [NAD(+)], cytoplasmic (GPD1, P21695); 1-Acyl-sn-glycerol-3-phosphate acyltransferase epsilon (AGPAT5, Q9NUQ2); Phosphatidate cytidylyltransferase 2 (CDS2, O95674); CDP-diacylglycerol--glycerol-3-phosphate 3-phosphatidyltransferase, mitochondrial (PGS1, Q32NB8); Phosphatidylglycerophosphatase and protein-tyrosine phosphatase 1 (PTPMT1, Q8WUK0); Cardiolipin synthase (CRLS1, Q9UJA2); Glycerol-3-phosphate acyltransferase

## Genes in the diagram
GPAM

## Metabolites
Arachidonyl-CoA; CDP-DG(18:1(9Z)/20:4(5Z,8Z,11Z,14Z)); CDP-DG(18:2(9Z,12Z)/16:0); Coenzyme A; Cytidine monophosphate; Cytidine triphosphate; Dihydroxyacetone phosphate; Glycerol 3-phosphate; Hydrogen Ion; LysoPA(18:1(9Z)/0:0); NAD; NADH; Oleoyl-CoA; PA(18:1(9Z)/20:4(5Z,8Z,11Z,14Z)); PG(16:0/16:0); PGP(18:1(9Z)/20:4(5Z,8Z,11Z,14Z)); Phosphate; Pyrophosphate; Water

## References
PMID 16678169, PMID 21173190, PMID 22409430, PMID 18238778, PMID 16460752, PMID 24549054, PMID 7772607, PMID 14702039, PMID 17974005